Glycine, serine, alanine, and threonine metabolism in Streptococcus pneumoniae SPN1041
Subsystem of AGORA2 Streptococcus pneumoniae SPN1041, a genome-scale metabolic model of Streptococcus pneumoniae SPN1041, version 2.01. It holds 11 reactions and 8 genes.

- L-aspartate + ATP → 4-Phospho-L-aspartate + ADP in the cytosol. aspartate kinase, irreversible, encoded by 869310.3.1020.peg.
- L-Aspartate 4-semialdehyde + NADP+ + phosphate ⇌ 4-Phospho-L-aspartate + H+ + NADPH in the cytosol. aspartate-semialdehyde dehydrogenase (EC 1.2.1.11), encoded by 869310.3.1202_2.peg.
- L-homoserine + NAD+ ⇌ L-Aspartate 4-semialdehyde + H+ + NADH in the cytosol. homoserine dehydrogenase (NADH) (EC 1.1.1.3), encoded by 869310.3.548.peg.
- L-homoserine + NADP+ ⇌ L-Aspartate 4-semialdehyde + H+ + NADPH in the cytosol. homoserine dehydrogenase (NADPH) (EC 1.1.1.3), encoded by 869310.3.548.peg.
- ATP + L-homoserine → ADP + H+ + O-phosphonato-L-homoserine(2-) in the cytosol. homoserine kinase (EC 2.7.1.39), encoded by 869310.3.549_6.peg.
- H2O + O-phosphonato-L-homoserine(2-) → phosphate + L-threonine in the cytosol. Threonine Synthase (EC 4.2.3.1), encoded by 869310.3.1480.peg.
- L-threonine → 2-Oxobutanoate + Ammonium in the cytosol. L-Threonine Deaminase (EC 4.3.1.19), encoded by 869310.3.1055_3.peg.
- 3-Phospho-D-glycerate + NAD+ ⇌ 3-phosphonatooxypyruvate(3-) + H+ + NADH in the cytosol. 3-Phospho-D-glycerateNAD+ 2-oxidoreductase (EC 1.1.1.95), no gene assigned.
- 3-phosphonatooxypyruvate(3-) + L-glutamate → 2-Oxoglutarate + O-Phospho-L-serine in the cytosol. Phosphoserine Transaminase (EC 2.6.1.52), no gene assigned.
- H2O + O-Phospho-L-serine → phosphate + L-serine in the cytosol. Phosphoserine Phosphatase (L-Serine) (EC 3.1.3.3), encoded by 869310.3.1728_4.peg.
- L-serine + 5,6,7,8-Tetrahydrofolate ⇌ Glycine + H2O + 5,10-Methylenetetrahydrofolate in the cytosol. Glycine Hydroxymethyltransferase, Reversible (EC 2.1.2.1), encoded by 869310.3.1192.peg.

Genes: 869310.3.1202_2.peg, 869310.3.1020.peg, 869310.3.1192.peg, 869310.3.548.peg, 869310.3.549_6.peg, 869310.3.1728_4.peg, 869310.3.1055_3.peg, 869310.3.1480.peg